One subsystem of Achromobacter xylosoxidans JMCD_G1432 (cristalzucsd/Achromobacter_xylosoxidans), a genome-scale metabolic model of Achromobacter xylosoxidans: 4 reactions and 4 genes.
The model file names no subsystems; reactions are grouped by the subsystem or pathway that their identifiers have in BiGG, VMH, KEGG or MetaCyc, so a group may be only a fragment of its pathway.

1. 4 Hydroxyphenylpyruvateoxygen oxidoreductase, EC 1.13.11.27
   3-(4-Hydroxyphenyl)pyruvate + O2 => CO2 + Homogentisate  (cytoplasm)
   Genes: fig|222.466.peg.2

2. Homogentisateoxygen 1 2 oxidoreductase decyclizing, EC 1.13.11.5
   O2 + Homogentisate => H+ + 4 Maleylacetoacetate  (cytoplasm)
   Genes: fig|222.466.peg.1986 or fig|222.466.peg.1986

3. Maleylacetoacetate isomerase, EC 5.2.1.2
   4 Maleylacetoacetate => 4 Fumarylacetoacetate  (cytoplasm)
   Genes: fig|222.466.peg.6496

4. Fumarylacetoacetase, EC 3.7.1.2
   H2O + 4 Fumarylacetoacetate => H+ + Acetoacetate + Fumarate  (cytoplasm)
   Genes: fig|222.466.peg.1985

Genes: fig|222.466.peg.2, fig|222.466.peg.1986, fig|222.466.peg.6496, fig|222.466.peg.1985

Subsystem: Tyrosine metabolism